De Novo Triacylglycerol Biosynthesis TG(i-24:0/10:0/a-13:0) (SMP0042463, PW043367)

Organism: Homo sapiens
Category: Metabolite Pathway / Metabolic

Description:
A triglyceride (TG, triacylglycerol, TAG, or triacylglyceride) is an ester derived from glycerol and three fatty acids. Triglycerides are the main constituents of body fat in humans and other animals, as well as vegetable fat. They are also present in the blood to enable the bidirectional transference of adipose fat and blood glucose from the liver, and are a major component of human skin oils. (Wikipedia) De novo biosynthesis of triglycerides is also known as the phosphatidic acid pathway, and it is mainly associated with the liver and adipose tissue. All membrane-localized enzymes are coloured dark green in the image. First, dihydroxyacetone phosphate (or glycerone phosphate) from glycolysis is used by the cytosolic enzyme glycerol-3-phosphate dehydrogenase [NAD(+)] to synthesize sn-glycerol 3-phosphate. Second, the mitochondrial outer membrane enzyme glycerol-3-phosphate acyltransferase esterifies an acyl-group to the sn-1 position of sn-glycerol 3-phosphate to form 1-acyl-sn-glycerol 3-phosphate (lysophosphatidic acid or LPA). The next three steps are localized to the endoplasmic reticulum membrane. The enzyme 1-acyl-sn-glycerol-3-phosphate acyltransferase converts LPA into phosphatidic acid (1,2-diacyl-sn-glycerol 3-phosphate) by esterifying an acyl-group to the sn-2 position of the glycerol backbone. Next, magnesium-dependent phosphatidate phosphatase catalyzes the conversion of phosphatidic acid into diacylglycerol. Last, the enzyme diacylglycerol O-acyltransferase synthesizes triacylglycerol from diacylglycerol and a fatty acyl-CoA.

Reactions and transport:
1. NADH + Dihydroxyacetone phosphate + Hydrogen Ion => NAD + Glycerol 3-phosphate; enzyme: Glycerol-3-phosphate dehydrogenase [NAD(+)], cytoplasmic (GPD1)
2. Isotetracosanoyl-CoA + Glycerol 3-phosphate => Coenzyme A + LPA(i-24:0/0:0); enzyme: Glycerol-3-phosphate acyltransferase 1, mitochondrial (GPAM)
3. LPA(i-24:0/0:0) + Decanoyl-CoA => Coenzyme A + PA(i-24:0/10:0); enzyme: 1-acyl-sn-glycerol-3-phosphate acyltransferase alpha (AGPAT1)
4. Water + PA(i-24:0/10:0) => DG(i-24:0/10:0/0:0) + Phosphate; enzyme: Phosphatidate phosphatase LPIN1 (LPIN1)
5. Anteisotridecanoyl-CoA + DG(i-24:0/10:0/0:0) => Coenzyme A + TG(i-24:0/10:0/a-13:0); enzyme: Diacylglycerol O-acyltransferase 1 (DGAT1)

Linked pathways:
Glycolysis via Dihydroxyacetone phosphate

Proteins:
Glycerol-3-phosphate acyltransferase 1, mitochondrial (GPAM, Q9HCL2); Glycerol-3-phosphate dehydrogenase [NAD(+)], cytoplasmic (GPD1, P21695); 1-acyl-sn-glycerol-3-phosphate acyltransferase alpha (AGPAT1, Q99943); Diacylglycerol O-acyltransferase 1 (DGAT1, O75907); Phosphatidate phosphatase LPIN1 (LPIN1, Q14693)

Metabolites:
Anteisotridecanoyl-CoA; Coenzyme A; DG(i-24:0/10:0/0:0); Decanoyl-CoA; Dihydroxyacetone phosphate; Glycerol 3-phosphate; Hydrogen Ion; Isotetracosanoyl-CoA; LPA(i-24:0/0:0); NAD; NADH; PA(i-24:0/10:0); Phosphate; TG(i-24:0/10:0/a-13:0); Water

References:
PMID 18238778, PMID 21873652, PMID 16214399, PMID 8944226, PMID 24549054, PMID 7772607, PMID 14702039, PMID 17974005